AGORA2 Lactobacillus acidophilus ATCC 4796: Purine synthesis
Organism: Lactobacillus acidophilus ATCC 4796
11 reactions and 12 genes.
Reactions are grouped by the subsystem they have in other AGORA2 strains.

1. adenylsuccinate lyase (ADSL1r), EC 4.3.2.2
   N6-(1,2-Dicarboxyethyl)-AMP ⇌ AMP + Fumarate  (cytoplasm)
   Genes: 525306.3.peg.1667

2. adenylosuccinate lyase (ADSL2r), EC 4.3.2.2
   (S)-2-[5-Amino-1-(5-phospho-D-ribosyl)imidazole-4-carboxamido]succinate ⇌ 5-Amino-1-(5-Phospho-D-ribosyl)imidazole-4-carboxamide + Fumarate  (cytoplasm)
   Genes: 525306.3.peg.1667

3. Phosphoribosylaminoimidazolecarboxamide Formyltransferase (AICART), EC 2.1.2.3
   10-Formyltetrahydrofolate + 5-Amino-1-(5-Phospho-D-ribosyl)imidazole-4-carboxamide ⇌ 5-Formamido-1-(5-phospho-D-ribosyl)imidazole-4-carboxamide + 5,6,7,8-Tetrahydrofolate  (cytoplasm)
   Genes: 525306.3.79_12.peg

4. IMP Cyclohydrolase (IMPC), EC 2.1.2.3, 3.5.4.10
   Water + IMP ⇌ 5-Formamido-1-(5-phospho-D-ribosyl)imidazole-4-carboxamide  (cytoplasm)
   Genes: 525306.3.79_12.peg

5. Glutamine Phosphoribosyldiphosphate Amidotransferase (GLUPRT), EC 2.4.2.14
   L-glutamine + Water + 5-Phospho-alpha-D-ribose 1-diphosphate → L-glutamate + Diphosphate + 5-Phospho-beta-D-ribosylamine  (cytoplasm)
   Genes: 525306.3.83.peg

6. phosphoribosylglycinamide synthetase (PRAGS), EC 6.3.4.13
   ATP + Glycine + 5-Phospho-beta-D-ribosylamine → ADP + N1-(5-Phospho-D-ribosyl)glycinamide + proton + hydrogenphosphate  (cytoplasm)
   Genes: 525306.3.78.peg or 525306.3.91.peg

7. phosphoribosylglycinamide formyltransferase, irreversible (GARFTi), EC 2.1.2.2
   10-Formyltetrahydrofolate + N1-(5-Phospho-D-ribosyl)glycinamide → N2-Formyl-N1-(5-phospho-D-ribosyl)glycinamide + proton + 5,6,7,8-Tetrahydrofolate  (cytoplasm)
   Genes: 525306.3.80_3.peg

8. Phosphoribosylformylglycinamidine Synthase (PRFGS), EC 6.3.5.3
   ATP + N2-Formyl-N1-(5-phospho-D-ribosyl)glycinamide + L-glutamine + Water → ADP + 2-(Formamido)-N1-(5-phospho-D-ribosyl)acetamidine + L-glutamate + proton + hydrogenphosphate  (cytoplasm)
   Genes: 525306.3.84_5.peg or 525306.3.86_7.peg

9. phosphoribosylaminoimidazole synthase (PRAIS), EC 6.3.3.1
   ATP + 2-(Formamido)-N1-(5-phospho-D-ribosyl)acetamidine → ADP + 5-amino-1-(5-phospho-D-ribosyl)imidazole + 2 proton + hydrogenphosphate  (cytoplasm)
   Genes: 525306.3.81_8.peg or 525306.3.82_8.peg

10. Phosphoribosylaminoimidazole carboxylase (AIRC4), EC 4.1.1.21
   5-amino-1-(5-phospho-D-ribosyl)imidazole + ATP + Bicarbonate → 5-amino-1-(5-phospho-D-ribosyl)imidazole-4-carboxylate + ADP + proton + hydrogenphosphate  (cytoplasm)
   Genes: 525306.3.88_9.peg

11. phosphoribosylaminoimidazolesuccinocarboxamide synthase (PRASCSi), EC 6.3.2.6
   5-amino-1-(5-phospho-D-ribosyl)imidazole-4-carboxylate + L-aspartate + ATP → (S)-2-[5-Amino-1-(5-phospho-D-ribosyl)imidazole-4-carboxamido]succinate + ADP + proton + hydrogenphosphate  (cytoplasm)
   Genes: 525306.3.87_10.peg